One subsystem of bin_10_operams (gzampieri/coco_paper), a genome-scale metabolic model of an organism or community that the file does not name: 31 reactions and 35 genes.
The model file names no subsystems; reactions are grouped by the subsystem or pathway that their identifiers have in BiGG, VMH, KEGG or MetaCyc, so a group may be only a fragment of its pathway.

1. Calcium transport via ABC system, EC 3.6.3.8
   ATP [cytosol] + H2O [cytosol] + Calcium [extracellular space] => ADP [cytosol] + Calcium [cytosol] + H+ [cytosol] + Phosphate [cytosol]
   Genes: bin_10_operams__1_97

2. Cytochrome c oxidase, synechocystis (2 protons)
   4 H+ [cytosol] + 0.5 O2 [periplasm] + 2 Ferrocytochrome c6 [periplasm] => 2 H+ [periplasm] + H2O [periplasm] + 2 Ferricytochrome c6 [periplasm]
   Genes: bin_10_operams__2_140

3. Cytochrome oxidase bd (ubiquinol-8: 2 protons)
   2 H+ [cytosol] + 0.5 O2 [cytosol] + Ubiquinol-8 [cytosol] => H2O [cytosol] + Ubiquinone-8 [cytosol] + 2 H+ [extracellular space]
   Genes: bin_10_operams__12_84 and bin_10_operams__12_85

4. Glycerol-3-phosphate dehydrogenase (ubiquinone-8)
   Glycerol 3-phosphate + Ubiquinone-8 => Dihydroxyacetone phosphate + Ubiquinol-8  (cytosol)
   Genes: bin_10_operams__1_341

5. NADH dehydrogenase (ubiquinone-8 & 3 protons), EC 1.6.5.3
   4 H+ [cytosol] + Nicotinamide adenine dinucleotide - reduced [cytosol] + Ubiquinone-8 [cytosol] => Nicotinamide adenine dinucleotide [cytosol] + Ubiquinol-8 [cytosol] + 3 H+ [extracellular space]
   Genes: bin_10_operams__7_133 and bin_10_operams__7_136

6. NADH dehydrogenase (ubiquinone-8 & 3 protons) (periplasm), EC 1.6.5.3
   4 H+ [cytosol] + Nicotinamide adenine dinucleotide - reduced [cytosol] + Ubiquinone-8 [cytosol] => Nicotinamide adenine dinucleotide [cytosol] + Ubiquinol-8 [cytosol] + 3 H+ [periplasm]
   Genes: bin_10_operams__7_136 or (bin_10_operams__7_133 and bin_10_operams__7_136)

7. NADH2r
   H+ + Nicotinamide adenine dinucleotide - reduced + Ubiquinone => Nicotinamide adenine dinucleotide + Ubiquinol  (cytosol)
   Genes: bin_10_operams__7_132 and bin_10_operams__7_135

8. NADH dehydrogenase (ubiquinone-8 )
   H+ + Nicotinamide adenine dinucleotide - reduced + Ubiquinone-8 => Nicotinamide adenine dinucleotide + Ubiquinol-8  (cytosol)
   Genes: (bin_10_operams__1_62 and bin_10_operams__6_52) or (bin_10_operams__7_132 and bin_10_operams__7_135)

9. NADPH Quinone Reductase (Ubiquinone-8)
   H+ + Nicotinamide adenine dinucleotide phosphate - reduced + Ubiquinone-8 => Nicotinamide adenine dinucleotide phosphate + Ubiquinol-8  (cytosol)
   Genes: bin_10_operams__6_11

10. QRr
   H+ + Nicotinamide adenine dinucleotide phosphate - reduced + Ubiquinone => Nicotinamide adenine dinucleotide phosphate + Ubiquinol  (cytosol)
   Genes: bin_10_operams__2_129

11. Succinate dehyrdogenase
   Flavin adenine dinucleotide reduced + Ubiquinone-8 => Flavin adenine dinucleotide oxidized + Ubiquinol-8  (cytosol)
   Genes: bin_10_operams__2_319 and bin_10_operams__2_320

12. Thioredoxin reductase (NADPH), EC 1.8.1.9
   H+ + Nicotinamide adenine dinucleotide phosphate - reduced + Oxidized thioredoxin => Nicotinamide adenine dinucleotide phosphate + Reduced thioredoxin  (cytosol)
   Genes: bin_10_operams__12_50 or bin_10_operams__1_212 or bin_10_operams__1_219 or bin_10_operams__1_243 or bin_10_operams__1_33 or bin_10_operams__2_106 or bin_10_operams__2_281 or bin_10_operams__2_314

13. Cytochrome b6/f complex periplasm
   2 H+ [cytosol] + 2 Plastocyanin(Cu2+) [periplasm] + Plastoquinol [periplasm] => 4 H+ [periplasm] + 2 Plastocyanin(Cu+) [periplasm] + Plastoquinone [periplasm]

14. Cytochrome c oxidase, synechocystis (2 protons periplasm)
   4 H+ [cytosol] + 0.5 O2 [periplasm] + 2 Plastocyanin(Cu+) [periplasm] => 2 H+ [periplasm] + H2O [periplasm] + 2 Plastocyanin(Cu2+) [periplasm]
   Genes: bin_10_operams__2_140

15. NAD(P)H dehydrogenase (plastoquinone-8 & 3 protons) (periplasm)
   4 H+ [cytosol] + Nicotinamide adenine dinucleotide phosphate - reduced [cytosol] + Plastoquinone [periplasm] => Nicotinamide adenine dinucleotide phosphate [cytosol] + 3 H+ [periplasm] + Plastoquinol [periplasm]
   Genes: bin_10_operams__7_131 and bin_10_operams__7_133 and bin_10_operams__7_134 and bin_10_operams__7_136 and bin_10_operams__7_137 and bin_10_operams__7_138

16. NAD(P)H dehydrogenase (plastoquinone-8 & 3 protons) (periplasm)
   4 H+ [cytosol] + Nicotinamide adenine dinucleotide - reduced [cytosol] + Plastoquinone [periplasm] => Nicotinamide adenine dinucleotide [cytosol] + 3 H+ [periplasm] + Plastoquinol [periplasm]
   Genes: bin_10_operams__7_131 and bin_10_operams__7_133 and bin_10_operams__7_134 and bin_10_operams__7_136 and bin_10_operams__7_137 and bin_10_operams__7_138

17. CYO1a
   2 H+ [cytosol] + 2 Ferricytochrome c [cytosol] + Ubiquinol [cytosol] => 2 H+ [extracellular space] + 2 Ferrocytochrome c C42H53FeN8O6S2 [cytosol] + Ubiquinone [cytosol]

18. CYO1b
   0.5 O2 + 2 Ferrocytochrome c C42H53FeN8O6S2 => H2O + 2 Ferricytochrome c  (cytosol)
   Genes: bin_10_operams__2_140 or (bin_10_operams__12_39 and bin_10_operams__2_140) or (bin_10_operams__14_45 and bin_10_operams__14_46)

19. Cytochrome oxidase bd (menaquinol-8: 2 protons) (periplasm)
   2 H+ [cytosol] + Menaquinol 8 [cytosol] + 0.5 O2 [cytosol] => H2O [cytosol] + Menaquinone 8 [cytosol] + 2 H+ [periplasm]
   Genes: bin_10_operams__11_91 and bin_10_operams__11_92

20. Glycerol-3-phosphate dehydrogenase (menaquinone-8)
   Glycerol 3-phosphate + Menaquinone 8 => Dihydroxyacetone phosphate + Menaquinol 8  (cytosol)
   Genes: bin_10_operams__1_341

21. NADH dehydrogenase (menaquinone-8 & 0 protons)
   H+ + Menaquinone 8 + Nicotinamide adenine dinucleotide - reduced => Menaquinol 8 + Nicotinamide adenine dinucleotide  (cytosol)
   Genes: (bin_10_operams__1_62 and bin_10_operams__6_52) or (bin_10_operams__7_132 and bin_10_operams__7_135)

22. NADH dehydrogenase (menaquinone-8 & 3 protons) (periplasm), EC 1.6.5.3
   4 H+ [cytosol] + Menaquinone 8 [cytosol] + Nicotinamide adenine dinucleotide - reduced [cytosol] => Menaquinol 8 [cytosol] + Nicotinamide adenine dinucleotide [cytosol] + 3 H+ [periplasm]
   Genes: bin_10_operams__7_136 or (bin_10_operams__7_133 and bin_10_operams__7_136) or (bin_10_operams__7_134 and bin_10_operams__7_135) or (bin_10_operams__7_132 and bin_10_operams__7_134 and bin_10_operams__7_135 and bin_10_operams__7_138 and bin_10_operams__7_139 and bin_10_operams__7_140 and bin_10_operams__7_141)

23. NADH dehydrogenase (menaquinone-8 & 2 protons), EC 1.6.5.3
   3 H+ [cytosol] + Menaquinone 8 [cytosol] + Nicotinamide adenine dinucleotide - reduced [cytosol] => Menaquinol 8 [cytosol] + Nicotinamide adenine dinucleotide [cytosol] + 2 H+ [extracellular space]
   Genes: (bin_10_operams__1_62 and bin_10_operams__6_52) or (bin_10_operams__7_133 and bin_10_operams__7_136)

24. NADPH Quinone Reductase (Menaquinone-8)
   H+ + Menaquinone 8 + Nicotinamide adenine dinucleotide phosphate - reduced => Menaquinol 8 + Nicotinamide adenine dinucleotide phosphate  (cytosol)
   Genes: bin_10_operams__6_11

25. Glycerol-3-phosphate dehydrogenase (demethylmenaquinone-8), EC 1.1.99.5
   2-Demethylmenaquinone 8 + Glycerol 3-phosphate => 2-Demethylmenaquinol 8 + Dihydroxyacetone phosphate  (cytosol)
   Genes: bin_10_operams__1_341

26. Tetrathionate Dehydrogenase Demethylmenaquinol 8 periplasm
   2-Demethylmenaquinol 8 [cytosol] + Tetrathionate [periplasm] => 2-Demethylmenaquinone 8 [cytosol] + 2 H+ [periplasm] + 2 Thiosulfate [periplasm]

27. NADH dehydrogenase (demethylmenaquinone-8 & 3 protons) (periplasm), EC 1.6.5.3
   2-Demethylmenaquinone 8 [cytosol] + 4 H+ [cytosol] + Nicotinamide adenine dinucleotide - reduced [cytosol] => 2-Demethylmenaquinol 8 [cytosol] + Nicotinamide adenine dinucleotide [cytosol] + 3 H+ [periplasm]
   Genes: bin_10_operams__7_136 or (bin_10_operams__7_133 and bin_10_operams__7_136)

28. Trimethylamine N-oxide reductase (demethylmenaquinol 8)
   2-Demethylmenaquinol 8 [cytosol] + H+ [extracellular space] + Trimethylamine N-oxide [extracellular space] => 2-Demethylmenaquinone 8 [cytosol] + H2O [extracellular space] + Trimethylamine [extracellular space]

29. NADH dehydrogenase (demethylmenaquinone-8 & 2.8 protons), EC 1.6.5.3
   2-Demethylmenaquinone 8 [cytosol] + 3.8 H+ [cytosol] + Nicotinamide adenine dinucleotide - reduced [cytosol] => 2-Demethylmenaquinol 8 [cytosol] + Nicotinamide adenine dinucleotide [cytosol] + 2.8 H+ [extracellular space]
   Genes: (bin_10_operams__1_62 and bin_10_operams__6_52) or (bin_10_operams__7_133 and bin_10_operams__7_136)

30. NADH dehydrogenase (demethylmenaquinone-8 & 0 protons)
   2-Demethylmenaquinone 8 + H+ + Nicotinamide adenine dinucleotide - reduced => 2-Demethylmenaquinol 8 + Nicotinamide adenine dinucleotide  (cytosol)
   Genes: (bin_10_operams__1_62 and bin_10_operams__6_52) or (bin_10_operams__7_132 and bin_10_operams__7_135)

31. NADPH Quinone Reductase (2-Demethylmenaquinone-8)
   2-Demethylmenaquinone 8 + H+ + Nicotinamide adenine dinucleotide phosphate - reduced => 2-Demethylmenaquinol 8 + Nicotinamide adenine dinucleotide phosphate  (cytosol)
   Genes: bin_10_operams__6_11

Genes: bin_10_operams__1_97, bin_10_operams__2_140, bin_10_operams__12_39, bin_10_operams__14_45, bin_10_operams__14_46, bin_10_operams__12_84, bin_10_operams__12_85, bin_10_operams__11_91, bin_10_operams__11_92, bin_10_operams__1_341, bin_10_operams__1_62, bin_10_operams__6_52, bin_10_operams__7_132, bin_10_operams__7_135, bin_10_operams__7_133, bin_10_operams__7_136, bin_10_operams__7_134, bin_10_operams__7_138, bin_10_operams__7_139, bin_10_operams__7_140, bin_10_operams__7_141, bin_10_operams__6_11, bin_10_operams__7_131, bin_10_operams__7_137, bin_10_operams__2_129, bin_10_operams__2_319, bin_10_operams__2_320, bin_10_operams__12_50, bin_10_operams__1_212, bin_10_operams__1_219, bin_10_operams__1_243, bin_10_operams__1_33, bin_10_operams__2_106, bin_10_operams__2_281, bin_10_operams__2_314

Subsystem: Oxidative Phosphorylation